Cofactor and Prosthetic Group Biosynthesis in an organism or community that the file does not name
Subsystem of lane122s000600_bin.2.o (franciscozorrilla/soil_auxo), a genome-scale metabolic model of an organism or community that the file does not name. It holds 78 reactions and 48 genes.
The model file names no subsystems; reactions are grouped by the subsystem or pathway that their identifiers have in BiGG, VMH, KEGG or MetaCyc, so a group may be only a fragment of its pathway.

reaction | equation | compartment | EC | gene rule | PMID
4HTHRK: 4-Hydroxy-L-threonine kinase | 4-Hydroxy-L-threonine + ATP → ADP + H+ + O-Phospho-4-hydroxy-L-threonine | cytosol | 2.7.1 | - | -
OHPBAT: O-Phospho-4-hydroxy-L-threonine:2-oxoglutarate aminotransferase | L-Glutamate + 2-Oxo-3-hydroxy-4-phosphobutanoate ⇌ 2-Oxoglutarate + O-Phospho-4-hydroxy-L-threonine | cytosol | 2.6.1.52 | - | -
5DOAN: 5'-deoxyadenosine nuclosidase | 5'-Deoxyadenosine + H2O → 5'-deoxyribose + Adenine | cytosol | - | - | -
ADCS: 4-amino-4-deoxychorismate synthase | Chorismate + L-Glutamine → 4-amino-4-deoxychorismate + L-Glutamate | cytosol | 2.6.1.85 | k141_10670_flag_1_multi_2_0000_len_2832_4 or (k141_10670_flag_1_multi_2_0000_len_2832_4 and k141_405515_flag_1_multi_4_0000_len_5364_3) | -
ADCL: 4-aminobenzoate synthase | 4-amino-4-deoxychorismate → 4-Aminobenzoate + H+ + Pyruvate | cytosol | 4.1.3.38 | - | -
DHPS2: Dihydropteroate synthase | 4-Aminobenzoate + 6-hydroxymethyl-dihydropterin pyrophosphate → Dihydropteroate + Diphosphate | cytosol | 2.5.1.15 | k141_201838_flag_1_multi_2_0000_len_2118_4 | -
DHFS: Dihydrofolate synthase | ATP + Dihydropteroate + L-Glutamate → ADP + 7,8-Dihydrofolate + H+ + Phosphate | cytosol | 6.3.2.12, 6.3.2.17 | k141_126686_flag_1_multi_3_0000_len_2997_3 | -
DHFR: Dihydrofolate reductase | 7,8-Dihydrofolate + H+ + Nicotinamide adenine dinucleotide phosphate - reduced ⇌ Nicotinamide adenine dinucleotide phosphate + 5,6,7,8-Tetrahydrofolate | cytosol | 1.5.1.3 | - | -
DXPS: 1-deoxy-D-xylulose 5-phosphate synthase | Glyceraldehyde 3-phosphate + H+ + Pyruvate → CO2 + 1-deoxy-D-xylulose 5-phosphate | cytosol | 2.2.1.7 | k141_207856_flag_1_multi_3_0000_len_9452_1 | -
DXPRIi: 1-deoxy-D-xylulose reductoisomerase | 1-deoxy-D-xylulose 5-phosphate + H+ + Nicotinamide adenine dinucleotide phosphate - reduced → 2-C-methyl-D-erythritol 4-phosphate + Nicotinamide adenine dinucleotide phosphate | cytosol | 1.1.1.267 | k141_243711_flag_1_multi_3_0000_len_2547_3 | -
THZPSN: Thiazole phosphate synthesis | ATP + L-Cysteine + 1-deoxy-D-xylulose 5-phosphate + L-Tyrosine → 4-Hydroxy-benzyl alcohol + 4-Methyl-5-(2-phosphoethyl)-thiazole + L-Alanine + AMP + CO2 + H2O + H+ + Diphosphate | cytosol | - | - | -
TMPPP: Thiamine-phosphate diphosphorylase | 2-Methyl-4-amino-5-hydroxymethylpyrimidine diphosphate + 4-Methyl-5-(2-phosphoethyl)-thiazole + H+ → Diphosphate + Thiamin monophosphate | cytosol | 2.5.1.3 | k141_111941_flag_1_multi_3_0000_len_4918_4 or k141_57459_flag_1_multi_3_0000_len_1686_4 | -
TMPK: Thiamine-phosphate kinase | ATP + Thiamin monophosphate → ADP + Thiamine diphosphate | cytosol | 2.7.4.16 | - | -
ALATA_L2: Alanine transaminase | L-Alanine + Pyridoxal 5'-phosphate → Pyridoxamine 5'-phosphate + Pyruvate | cytosol | - | k141_192703_flag_1_multi_2_0000_len_2506_4 | -
GLUCYS: Gamma-glutamylcysteine synthetase | ATP + L-Cysteine + L-Glutamate → ADP + Gamma-L-Glutamyl-L-cysteine + H+ + Phosphate | cytosol | 6.3.2.2 | - | -
GTHS: Glutathione synthetase | ATP + Gamma-L-Glutamyl-L-cysteine + Glycine → ADP + Reduced glutathione + H+ + Phosphate | cytosol | 6.3.2.3 | k141_42146_flag_1_multi_3_0000_len_11703_7 | -
FALGTHLs: Formaldehyde glutathione ligase (spontaneous) | Formaldehyde + Reduced glutathione ⇌ Hydroxymethylglutathione | cytosol | 4.4.1.22 | none (spontaneous) | -
FALDH2: Formaldehyde dehydrogenase | Hydroxymethylglutathione + Nicotinamide adenine dinucleotide ⇌ S-Formylglutathione + H+ + Nicotinamide adenine dinucleotide - reduced | cytosol | 1.1.1.284 | k141_11636_flag_1_multi_2_0000_len_2709_4 or k141_195088_flag_1_multi_3_0000_len_2148_2 | -
SFGTHi: S-Formylglutathione hydralase | S-Formylglutathione + H2O → Formate + Reduced glutathione + H+ | cytosol | 3.1.2.12 | k141_313339_flag_1_multi_3_0000_len_1903_1 | -
GTHOr: Glutathione oxidoreductase | Oxidized glutathione + H+ + Nicotinamide adenine dinucleotide phosphate - reduced ⇌ 2 Reduced glutathione + Nicotinamide adenine dinucleotide phosphate | cytosol | 1.8.1.7 | - | -
GLUTRS: Glutamyl-tRNA synthetase | ATP + L-Glutamate + TRNA (Glu) → AMP + L-Glutamyl-tRNA(Glu) + Diphosphate | cytosol | 6.1.1.17, 6.1.1.24 | k141_164491_flag_1_multi_2_0000_len_1913_1 or k141_473216_flag_1_multi_3_0000_len_2206_1 | -
GLUTRR: Glutamyl-tRNA reductase | L-Glutamyl-tRNA(Glu) + H+ + Nicotinamide adenine dinucleotide phosphate - reduced → L-Glutamate 1-semialdehyde + Nicotinamide adenine dinucleotide phosphate + TRNA (Glu) | cytosol | 1.2.1.70 | - | -
G1SAT: Glutamate-1-semialdehyde aminotransferase | L-Glutamate 1-semialdehyde ⇌ 5-Amino-4-oxopentanoate | cytosol | 5.4.3.8 | - | -
PPBNGS: Porphobilinogen synthase | 2 5-Amino-4-oxopentanoate → 2 H2O + H+ + Porphobilinogen | cytosol | 4.2.1.24 | k141_59835_flag_1_multi_4_0000_len_2067_2 | -
HMBS: Hydroxymethylbilane synthase | H2O + 4 Porphobilinogen → Hydroxymethylbilane + 4 Ammonium | cytosol | 2.5.1.61, 4.3.1.8 | k141_377933_flag_1_multi_3_0000_len_2071_2 | -
UPP3S: Uroporphyrinogen-III synthase | Hydroxymethylbilane → H2O + Uroporphyrinogen III | cytosol | 4.2.1.75 | - | -
UPP3MT: Uroporphyrinogen methyltransferase | 2 S-Adenosyl-L-methionine + Uroporphyrinogen III → 2 S-Adenosyl-L-homocysteine + Dihydrosirohydrochlorin + H+ | cytosol | 2.1.1.107 | k141_301677_flag_1_multi_3_0000_len_2158_4 | -
SHCHD2: Sirohydrochlorin dehydrogenase (NAD) | Dihydrosirohydrochlorin + Nicotinamide adenine dinucleotide → H+ + Nicotinamide adenine dinucleotide - reduced + Sirohydrochlorin | cytosol | 1.3.1.76 | k141_301677_flag_1_multi_3_0000_len_2158_4 | -
SHCHF: Sirohydrochlorin ferrochelatase | Fe2+ + Sirohydrochlorin → 3 H+ + Siroheme | cytosol | 4.99.1.4 | k141_301677_flag_1_multi_3_0000_len_2158_4 | -
UPPDC1: Uroporphyrinogen decarboxylase (uroporphyrinogen III) | 4 H+ + Uroporphyrinogen III → 4 CO2 + Coproporphyrinogen III | cytosol | 4.1.1.37 | k141_343295_flag_1_multi_3_0000_len_8766_4 | -
CPPPGO: Coproporphyrinogen oxidase (O2 required) | Coproporphyrinogen III + 2 H+ + O2 → 2 CO2 + 2 H2O + Protoporphyrinogen IX | cytosol | 1.3.3.3 | k141_428808_flag_1_multi_4_0000_len_1594_3 or k141_521264_flag_1_multi_4_0000_len_2794_1 | -
PPPGO3: Protoporphyrinogen oxidase (anaerobic) | 3 Fumarate + Protoporphyrinogen IX → Protoporphyrin + 3 Succinate | cytosol | 1.3.3.4 | - | -
FCLT: Ferrochelatase | Fe2+ + Protoporphyrin → 2 H+ + Protoheme | cytosol | 4.99.1.1 | - | -
ALATA_D2: D-alanine transaminase | D-Alanine + Pyridoxal 5'-phosphate → Pyridoxamine 5'-phosphate + Pyruvate | cytosol | - | k141_192703_flag_1_multi_2_0000_len_2506_4 | -
AMPMS2: 4-amino-2-methyl-5-phosphomethylpyrimidine synthetase | 5-amino-1-(5-phospho-D-ribosyl)imidazole + H2O + Nicotinamide adenine dinucleotide → 4-Amino-2-methyl-5-phosphomethylpyrimidine + 2 Formate + 3 H+ + Nicotinamide adenine dinucleotide - reduced | cytosol | - | k141_143695_flag_1_multi_3_0000_len_2411_1 or k141_421913_flag_1_multi_1_0000_len_1744_1 | -
PMPK: Phosphomethylpyrimidine kinase | 4-Amino-2-methyl-5-phosphomethylpyrimidine + ATP → 2-Methyl-4-amino-5-hydroxymethylpyrimidine diphosphate + ADP | cytosol | 2.7.4.7 | k141_57459_flag_1_multi_3_0000_len_1686_4 | -
ASP1DC: Aspartate 1-decarboxylase | L-Aspartate + H+ → Beta-Alanine + CO2 | cytosol | 4.1.1.11, 4.1.1.15 | k141_26801_flag_1_multi_4_0000_len_3536_4 | -
CDPMEK: 4-(cytidine 5'-diphospho)-2-C-methyl-D-erythritol kinase | 4-(cytidine 5'-diphospho)-2-C-methyl-D-erythritol + ATP → 2-phospho-4-(cytidine 5'-diphospho)-2-C-methyl-D-erythritol + ADP + H+ | cytosol | 2.7.1.148 | k141_190252_flag_1_multi_2_0000_len_1957_2 | -
MECDPS: 2-C-methyl-D-erythritol 2,4-cyclodiphosphate synthase | 2-phospho-4-(cytidine 5'-diphospho)-2-C-methyl-D-erythritol → 2-C-methyl-D-erythritol 2,4-cyclodiphosphate + CMP | cytosol | 4.6.1.12 | - | -
DB4PS: 3,4-Dihydroxy-2-butanone-4-phosphate synthase | D-Ribulose 5-phosphate → 3,4-dihydroxy-2-butanone 4-phosphate + Formate | cytosol | 4.1.99.12 | k141_163304_flag_1_multi_3_0000_len_2479_1 | -
RBFSa: Riboflavin synthase | 4-(1-D-Ribitylamino)-5-aminouracil + 3,4-dihydroxy-2-butanone 4-phosphate → 6,7-Dimethyl-8-(1-D-ribityl)lumazine + 2 H2O + Phosphate | cytosol | 2.5.1.78, 2.5.1.9 | k141_163304_flag_1_multi_3_0000_len_2479_2 or k141_192703_flag_1_multi_2_0000_len_2506_1 | -
RBFSb: Riboflavin synthase | 2 6,7-Dimethyl-8-(1-D-ribityl)lumazine → 4-(1-D-Ribitylamino)-5-aminouracil + Riboflavin C17H20N4O6 | cytosol | 2.5.1.9 | k141_163304_flag_1_multi_3_0000_len_2479_2 or k141_192703_flag_1_multi_2_0000_len_2506_1 | -
RBFK: Riboflavin kinase | ATP + Riboflavin C17H20N4O6 → ADP + FMN C17H19N4O9P + H+ | cytosol | 2.7.1.26 | k141_323063_flag_1_multi_3_0000_len_3215_3 | -
FMNAT: FMN adenylyltransferase | ATP + FMN C17H19N4O9P + H+ → Flavin adenine dinucleotide oxidized + Diphosphate | cytosol | 2.7.7.2 | k141_323063_flag_1_multi_3_0000_len_3215_3 | -
DMPPS: 1-hydroxy-2-methyl-2-(E)-butenyl 4-diphosphate reductase (dmpp) | 1-hydroxy-2-methyl-2-(E)-butenyl 4-diphosphate + H+ + Nicotinamide adenine dinucleotide - reduced → Dimethylallyl diphosphate + H2O + Nicotinamide adenine dinucleotide | cytosol | 1.17.1.2 | k141_454253_flag_1_multi_2_0000_len_1983_1 or k141_544002_flag_1_multi_3_0000_len_3085_1 | -
DMATT: Dimethylallyltranstransferase | Dimethylallyl diphosphate + Isopentenyl diphosphate → Geranyl diphosphate + Diphosphate | cytosol | 2.5.1.1 | k141_207856_flag_1_multi_3_0000_len_9452_2 | -
GRTT: Geranyltranstransferase | Geranyl diphosphate + Isopentenyl diphosphate → Farnesyl diphosphate + Diphosphate | cytosol | 2.5.1.10 | k141_207856_flag_1_multi_3_0000_len_9452_2 | -
OCTDPS: Octaprenyl pyrophosphate synthase | Farnesyl diphosphate + 5 Isopentenyl diphosphate → All-trans-Octaprenyl diphosphate + 5 Diphosphate | cytosol | 2.5.1.90 | - | -
DHNAOT: 1,4-dihydroxy-2-naphthoate octaprenyltransferase | 1,4-Dihydroxy-2-naphthoate + All-trans-Octaprenyl diphosphate → 2-Demethylmenaquinone 8 + CO2 + H+ + Diphosphate | cytosol | - | - | -
UDCPDPS: Undecaprenyl diphosphate synthase | Farnesyl diphosphate + 8 Isopentenyl diphosphate + H+ → 8 Diphosphate + Undecaprenyl diphosphate | cytosol | 2.5.1.31 | k141_480643_flag_1_multi_2_0000_len_3058_3 | -
E4PD: Erythrose 4-phosphate dehydrogenase | D-Erythrose 4-phosphate + H2O + Nicotinamide adenine dinucleotide ⇌ 4-Phospho-D-erythronate + 2 H+ + Nicotinamide adenine dinucleotide - reduced | cytosol | 1.2.1.72 | k141_260490_flag_1_multi_3_0000_len_4796_2 | -
PERD: Erythronate 4-phosphate (4per) dehydrogenase | 4-Phospho-D-erythronate + Nicotinamide adenine dinucleotide ⇌ H+ + Nicotinamide adenine dinucleotide - reduced + 2-Oxo-3-hydroxy-4-phosphobutanoate | cytosol | 1.1.1.290 | - | -
GDPDPK: GDP diphosphokinase | ATP + GDP → AMP + H+ + Guanosine 3',5'-bis(diphosphate) | cytosol | 2.7.6.5 | k141_67768_flag_1_multi_3_0000_len_2056_1 | -
PPGPPDP: Guanosine-3',5'-bis(diphosphate) 3'-diphosphatase | H2O + Guanosine 3',5'-bis(diphosphate) → GDP + Diphosphate | cytosol | 3.1.7.2 | k141_67768_flag_1_multi_3_0000_len_2056_1 | -
GTPCI: GTP cyclohydrolase I | GTP + H2O → 2-Amino-4-hydroxy-6-(erythro-1,2,3-trihydroxypropyl)dihydropteridine triphosphate + Formate + H+ | cytosol | 3.5.4.16 | k141_95546_flag_1_multi_1_0000_len_1769_1 | -
DNTPPA: Dihydroneopterin triphosphate pyrophosphatase | 2-Amino-4-hydroxy-6-(erythro-1,2,3-trihydroxypropyl)dihydropteridine triphosphate + H2O → Dihydroneopterin monophosphate + H+ + Diphosphate | cytosol | 3.6.1.67 | k141_177448_flag_1_multi_2_0000_len_2042_2 | -
DNMPPA: Dihydroneopterin monophosphate dephosphorylase | Dihydroneopterin monophosphate + H2O → Dihydroneopterin + Phosphate | cytosol | 3.6.1.- | k141_177448_flag_1_multi_2_0000_len_2042_2 | -
DHNPA2r: Dihydroneopterin aldolase reversible | Dihydroneopterin ⇌ 6-hydroxymethyl dihydropterin + Glycolaldehyde | cytosol | 4.1.2.25 | k141_26801_flag_1_multi_4_0000_len_3536_2 | -
GTPCII2: GTP cyclohydrolase II (25drapp) | GTP + 3 H2O → 2,5-Diamino-6-(ribosylamino)-4-(3H)-pyrimidinone 5'-phosphate + Formate + 2 H+ + Diphosphate | cytosol | 3.5.4.25 | k141_163304_flag_1_multi_3_0000_len_2479_1 | -
DHPPDA2: Diaminohydroxyphosphoribosylaminopryrimidine deaminase (25drapp) | 2,5-Diamino-6-(ribosylamino)-4-(3H)-pyrimidinone 5'-phosphate + H2O + H+ → 5-Amino-6-(5'-phosphoribosylamino)uracil + Ammonium | cytosol | 3.5.4.26 | k141_161416_flag_1_multi_4_0000_len_3185_2 or k141_192703_flag_1_multi_2_0000_len_2506_2 | -
APRAUR: 5-amino-6-(5-phosphoribosylamino)uracil reductase | 5-Amino-6-(5'-phosphoribosylamino)uracil + H+ + Nicotinamide adenine dinucleotide phosphate - reduced → 5-Amino-6-(5'-phosphoribitylamino)uracil + Nicotinamide adenine dinucleotide phosphate | cytosol | 1.1.1.193 | k141_161416_flag_1_multi_4_0000_len_3185_2 or k141_192703_flag_1_multi_2_0000_len_2506_2 | -
PMDPHT: Pyrimidine phosphatase | 5-Amino-6-(5'-phosphoribitylamino)uracil + H2O → 4-(1-D-Ribitylamino)-5-aminouracil + Phosphate | cytosol | 3.1.3.-, 3.1.3.104 | - | -
GTPDPK: GTP diphosphokinase | ATP + GTP → AMP + Guanosine 3'-diphosphate 5'-triphosphate + H+ | cytosol | 2.7.6.5 | k141_67768_flag_1_multi_3_0000_len_2056_1 | -
GDPTPDP: Guanosine 3'-diphosphate 5'-triphosphate 3'-diphosphatase | Guanosine 3'-diphosphate 5'-triphosphate + H2O → GTP + Diphosphate | cytosol | 3.1.7.2 | k141_67768_flag_1_multi_3_0000_len_2056_1 | -
HETZK: Hydroxyethylthiazole kinase | 4-Methyl-5-(2-hydroxyethyl)-thiazole + ATP → 4-Methyl-5-(2-phosphoethyl)-thiazole + ADP + H+ | cytosol | 2.7.1.50 | - | -
HMPK1: Hydroxymethylpyrimidine kinase (ATP) | 4-Amino-5-hydroxymethyl-2-methylpyrimidine + ATP → 4-Amino-2-methyl-5-phosphomethylpyrimidine + ADP + H+ | cytosol | 2.7.1.49 | k141_57459_flag_1_multi_3_0000_len_1686_4 | -
IPDPS: 1-hydroxy-2-methyl-2-(E)-butenyl 4-diphosphate reductase (ipdp) | 1-hydroxy-2-methyl-2-(E)-butenyl 4-diphosphate + H+ + Nicotinamide adenine dinucleotide - reduced → H2O + Isopentenyl diphosphate + Nicotinamide adenine dinucleotide | cytosol | 1.17.1.2 | k141_454253_flag_1_multi_2_0000_len_1983_1 or k141_544002_flag_1_multi_3_0000_len_3085_1 | -
MOHMT: 3-methyl-2-oxobutanoate hydroxymethyltransferase | 3-Methyl-2-oxobutanoate + H2O + 5,10-Methylenetetrahydrofolate → 2-Dehydropantoate + 5,6,7,8-Tetrahydrofolate | cytosol | 2.1.2.11 | k141_441555_flag_1_multi_3_0000_len_3361_5 | -
DPR: 2-dehydropantoate 2-reductase | 2-Dehydropantoate + H+ + Nicotinamide adenine dinucleotide phosphate - reduced → Nicotinamide adenine dinucleotide phosphate + (R)-Pantoate | cytosol | 1.1.1.169 | k141_382144_flag_1_multi_3_0000_len_3738_4 | -
NADDP: NAD diphosphatase | H2O + Nicotinamide adenine dinucleotide → AMP + 2 H+ + NMN | cytosol | 3.6.1.22, 3.6.1.9 | k141_51042_flag_1_multi_4_0000_len_4653_2 or k141_61333_flag_1_multi_3_0000_len_3265_3 | -
NADN: NAD nucleosidase | H2O + Nicotinamide adenine dinucleotide → ADPribose + H+ + Nicotinamide | cytosol | 3.2.2.5, 3.2.2.6, 3.5.1.- | - | -
NPHS: Naphthoate synthase | O-Succinylbenzoyl-CoA → Coenzyme A + 1,4-Dihydroxy-2-naphthoate | cytosol | 4.1.3.36 | - | -
PNTK: Pantothenate kinase | ATP + (R)-Pantothenate → D-4'-Phosphopantothenate + ADP + H+ | cytosol | 2.7.1.33 | k141_100891_flag_1_multi_3_0000_len_1592_2 or k141_162024_flag_1_multi_3_0000_len_3497_1 or k141_78780_flag_1_multi_3_0000_len_1609_3 | -
PPCDC: Phosphopantothenoylcysteine decarboxylase | N-((R)-4-Phosphopantothenoyl)-L-cysteine + H+ → CO2 + Pantetheine 4'-phosphate | cytosol | 4.1.1.36 | - | -
PTPATi: Pantetheine-phosphate adenylyltransferase | ATP + H+ + Pantetheine 4'-phosphate → Dephospho-CoA + Diphosphate | cytosol | 2.7.7.3 | k141_278571_flag_1_multi_3_0000_len_1827_2 | -
DPCOAK: Dephospho-CoA kinase | ATP + Dephospho-CoA → ADP + Coenzyme A + H+ | cytosol | 2.7.1.24 | - | -
QULNS: Quinolinate synthase | Dihydroxyacetone phosphate + Iminoaspartate → 2 H2O + Phosphate + Quinolinate | cytosol | 2.5.1.72 | - | -
NNDPR: Nicotinate-nucleotide diphosphorylase (carboxylating) | 2 H+ + 5-Phospho-alpha-D-ribose 1-diphosphate + Quinolinate → CO2 + Nicotinate D-ribonucleotide + Diphosphate | cytosol | 2.4.2.19 | - | -

Genes: k141_10670_flag_1_multi_2_0000_len_2832_4, k141_405515_flag_1_multi_4_0000_len_5364_3, k141_192703_flag_1_multi_2_0000_len_2506_4, k141_143695_flag_1_multi_3_0000_len_2411_1, k141_421913_flag_1_multi_1_0000_len_1744_1, k141_161416_flag_1_multi_4_0000_len_3185_2, k141_192703_flag_1_multi_2_0000_len_2506_2, k141_26801_flag_1_multi_4_0000_len_3536_4, k141_190252_flag_1_multi_2_0000_len_1957_2, k141_428808_flag_1_multi_4_0000_len_1594_3, k141_521264_flag_1_multi_4_0000_len_2794_1, k141_163304_flag_1_multi_3_0000_len_2479_1, k141_126686_flag_1_multi_3_0000_len_2997_3, k141_26801_flag_1_multi_4_0000_len_3536_2, k141_201838_flag_1_multi_2_0000_len_2118_4, k141_207856_flag_1_multi_3_0000_len_9452_2, k141_454253_flag_1_multi_2_0000_len_1983_1, k141_544002_flag_1_multi_3_0000_len_3085_1, k141_177448_flag_1_multi_2_0000_len_2042_2, k141_382144_flag_1_multi_3_0000_len_3738_4, k141_243711_flag_1_multi_3_0000_len_2547_3, k141_207856_flag_1_multi_3_0000_len_9452_1, k141_260490_flag_1_multi_3_0000_len_4796_2, k141_11636_flag_1_multi_2_0000_len_2709_4, k141_195088_flag_1_multi_3_0000_len_2148_2, k141_323063_flag_1_multi_3_0000_len_3215_3, k141_67768_flag_1_multi_3_0000_len_2056_1, k141_164491_flag_1_multi_2_0000_len_1913_1, k141_473216_flag_1_multi_3_0000_len_2206_1, k141_42146_flag_1_multi_3_0000_len_11703_7, k141_95546_flag_1_multi_1_0000_len_1769_1, k141_377933_flag_1_multi_3_0000_len_2071_2, k141_57459_flag_1_multi_3_0000_len_1686_4, k141_441555_flag_1_multi_3_0000_len_3361_5, k141_51042_flag_1_multi_4_0000_len_4653_2, k141_61333_flag_1_multi_3_0000_len_3265_3, k141_100891_flag_1_multi_3_0000_len_1592_2, k141_162024_flag_1_multi_3_0000_len_3497_1, k141_78780_flag_1_multi_3_0000_len_1609_3, k141_59835_flag_1_multi_4_0000_len_2067_2, k141_278571_flag_1_multi_3_0000_len_1827_2, k141_163304_flag_1_multi_3_0000_len_2479_2, k141_192703_flag_1_multi_2_0000_len_2506_1, k141_313339_flag_1_multi_3_0000_len_1903_1, k141_301677_flag_1_multi_3_0000_len_2158_4, k141_111941_flag_1_multi_3_0000_len_4918_4, k141_480643_flag_1_multi_2_0000_len_3058_3, k141_343295_flag_1_multi_3_0000_len_8766_4